One subsystem of gapfilled_cpd00006_c0 (C-CoMP-STC/GEM-mit1002), a genome-scale metabolic model of an organism or community that the file does not name: 14 reactions and 15 genes.
The model file names no subsystems; reactions are grouped by the subsystem or pathway that their identifiers have in BiGG, VMH, KEGG or MetaCyc, so a group may be only a fragment of its pathway.

1. (R)-Glycerate:NAD+ oxidoreductase, EC 1.1.1.60
   NAD + Glycerate ⇌ NADH + H+ + Tartronate semialdehyde  (cytosol)
   Genes: 1897

2. hydroxypyruvate aldose-ketose-isomerase, EC 5.3.1.22
   Hydroxypyruvate ⇌ Tartronate semialdehyde  (cytosol)
   Genes: 354

3. (R)-Glycerate:NADP+ oxidoreductase, EC 1.1.1.60
   NADP + Glycerate ⇌ NADPH + H+ + Tartronate semialdehyde  (cytosol)
   Genes: 1897

4. isocitrate glyoxylate-lyase (succinate-forming), EC 4.1.3.1
   Isocitrate ⇌ Succinate + Glyoxalate  (cytosol)
   Genes: 2733

5. 4-hydroxy-2-oxoglutarate glyoxylate-lyase (pyruvate-forming), EC 4.1.3.16, 4.1.3.42
   4-Hydroxy-2-oxoglutarate ⇌ Pyruvate + Glyoxalate  (cytosol)
   Genes: (2320 or 2349) and (2320 or 2349)

6. Glycolate:NAD+ oxidoreductase, EC 1.1.1.26, 1.1.1.29, 1.1.99.14
   NAD + Glycolate ⇌ NADH + Glyoxalate + H+  (cytosol)

7. Glycolate:NADP+ oxidoreductase, EC 1.1.1.26, 1.1.1.79
   NADP + Glycolate ⇌ NADPH + Glyoxalate + H+  (cytosol)

8. hydrogen-peroxide:hydrogen-peroxide oxidoreductase, EC 1.11.1.21, 1.11.1.6
   2 H2O + O2 → 2 H2O2  (cytosol)
   Genes: 3418 or 447 or 2381 or 3236 or 2428

9. 10-Formyltetrahydrofolate amidohydrolase, EC 3.5.1.10
   H2O + 10-Formyltetrahydrofolate → Formate + H+ + Tetrahydrofolate  (cytosol)
   Genes: 387

10. Formate:NAD+ oxidoreductase, EC 1.17.1.9, 1.2.1.2
   NAD + Formate → NADH + CO2  (cytosol)
   Genes: 1644

11. glycine synthase, EC 1.4.4.2, 1.8.1.4, 2.1.2.10
   NAD + Glycine + Tetrahydrofolate ⇌ NADH + CO2 + NH3 + 5-10-Methylenetetrahydrofolate  (cytosol)

12. L-Glutamate:ferredoxin oxidoreductase (transaminating), EC 1.4.7.1
   2 L-Glutamate + 2 Oxidizedferredoxin ⇌ 2-Oxoglutarate + L-Glutamine + 2 H+ + 2 Reducedferredoxin  (cytosol)
   Genes: 2045

13. 2-Phosphoglycolate phosphohydrolase, EC 3.1.3.18
   H2O + 2-Phosphoglycolate → Phosphate + Glycolate  (cytosol)
   Genes: 2146 or 1657

14. glycolaldehyde:NAD+ oxidoreductase, EC 1.2.1.21
   H2O + NAD + Glycolaldehyde → NADH + 2 H+ + Glycolate  (cytosol)

Subsystem: Glyoxylate and dicarboxylate metabolism